KBase model GCF_000008925.1: Alanine, aspartate and glutamate metabolism
Organism: Ligilactobacillus salivarius UCC118
11 reactions and 12 genes.
The model file names no subsystems; reactions are grouped by the subsystem or pathway that their identifiers have in BiGG, VMH, KEGG or MetaCyc, so a group may be only a fragment of its pathway.

reaction | equation | compartment | EC | gene rule | PMID
Succinate-semialdehyde:NADP+ oxidoreductase | H2O + NADP + 4-Oxobutanoate -> NADPH + Succinate + 2 H+ | cytosol | 1.2.1.16, 1.2.1.79 | LSL_1298 | -
Succinate-semialdehyde:NAD+ oxidoreductase | H2O + NAD + 4-Oxobutanoate <-> NADH + Succinate + 2 H+ | cytosol | 1.2.1.16, 1.2.1.24 | LSL_1298 | -
L-Alanine:NAD+ oxidoreductase (deaminating) | H2O + NAD + L-Alanine <-> NADH + NH3 + Pyruvate + H+ | cytosol | 1.4.1.1 | LSL_1768 | -
2-(Nomega-L-arginino)succinate arginine-lyase (fumarate-forming) | L-Argininosuccinate <-> L-Arginine + Fumarate | cytosol | 4.3.2.1 | LSL_0305 | -
L-Aspartate:ammonia ligase (AMP-forming) | ATP + NH3 + L-Aspartate -> PPi + AMP + 2 H+ + L-Asparagine | cytosol | 6.3.1.1, 6.3.5.4 | LSL_1033 | -
L-Asparagine amidohydrolase | H2O + L-Asparagine -> NH3 + L-Aspartate | cytosol | 3.5.1.1, 3.5.1.38 | LSL_1219 | -
L-Aspartate:2-oxoglutarate aminotransferase | 2-Oxoglutarate + L-Aspartate <-> L-Glutamate + Oxaloacetate | cytosol | 2.6.1.1 | LSL_1499 and LSL_0232 and LSL_0688 | -
L-glutamine:D-fructose-6-phosphate isomerase (deaminating) | L-Glutamine + D-fructose-6-phosphate <-> L-Glutamate + D-Glucosamine phosphate | cytosol | 2.6.1.16 | LSL_1627 | -
L-Glutamate:ammonia ligase (ADP-forming) | ATP + NH3 + L-Glutamate -> ADP + Phosphate + L-Glutamine + H+ | cytosol | 6.3.1.2 | LSL_0558 | -
L-Glutamate:NADP+ oxidoreductase (deaminating) | H2O + NADP + L-Glutamate <-> NADPH + NH3 + 2-Oxoglutarate + H+ | cytosol | 1.4.1.3, 1.4.1.4 | LSL_1297 | -
L-Citrulline:L-aspartate ligase (AMP-forming) | ATP + L-Aspartate + Citrulline <-> PPi + AMP + 2 H+ + L-Argininosuccinate | cytosol | 6.3.4.5 | LSL_0306 | -

Genes: LSL_1298, LSL_0305, LSL_1033, LSL_1627, LSL_0558, LSL_1297, LSL_1768, LSL_1499, LSL_0232, LSL_0688, LSL_0306, LSL_1219